Purine metabolism in an organism or community that the file does not name
Subsystem of SRR9220772.asm1 (Gibbons-Lab/2021_microbiome_course_data), a genome-scale metabolic model of an organism or community that the file does not name. It holds 11 reactions and 9 genes.
The model file names no subsystems; reactions are grouped by the subsystem or pathway that their identifiers have in BiGG, VMH, KEGG or MetaCyc, so a group may be only a fragment of its pathway.

1. DGTP:pyruvate 2-O-phosphotransferase, cytosol, EC 2.7.1.40
   DGDP + H+ + Phosphoenolpyruvate → DGTP + Pyruvate  (cytosol)
   Genes: k141_18_307
   Rhea 30791, 30792; KEGG R01858; MetaNetX MNXR95613

2. ANTDR
   ATP + Reduced FMN → DATP + FMN C17H19N4O9P + H2O  (cytosol)
   Genes: k141_11_104

3. AP3S
   ADP + ATP + 4 H+ → P1,P3-Bis(5-adenosyl) triphosphate + Diphosphate  (cytosol)
   Genes: k141_12_99

4. TPHAP
   H2O + P1,P3-Bis(5-adenosyl) triphosphate → ADP + AMP + 5 H+  (cytosol)

5. Deoxyguanosine kinase, EC 2.7.1.113, 2.7.1.145, 2.7.1.74
   ATP + Deoxyguanosine → ADP + DGMP + H+  (cytosol)
   Genes: k141_18_464
   Rhea 19201, 19202; KEGG R01967; MetaNetX MNXR97323

6. GDPDPKE
   ATP + GTP + 6 H+ → AMP + PppGpp  (cytosol)
   Genes: k141_11_291 or k141_14_18

7. GDTPR
   H2O + PppGpp → 8 H+ + Phosphate + Guanosine 3',5'-bis(diphosphate)  (cytosol)
   Genes: k141_11_291 or k141_18_338

8. PPGPPDPE
   H2O + PppGpp → GTP + 7 H+ + Diphosphate  (cytosol)
   Genes: k141_14_18

9. Ribosylpyrimidine nucleosidase, EC 3.2.2.1, 3.2.2.8
   Guanosine + H2O → Guanine + D-Ribose  (cytosol)
   Genes: k141_18_486 or k141_5_1
   Rhea 30771, 30772; KEGG R01677; MetaNetX MNXR100392

10. RNTR2_2
   Reduced FMN + GTP → DGTP + FMN C17H19N4O9P + H2O  (cytosol)
   Genes: k141_11_104

11. DATP:pyruvate O2-phosphotransferase Purine metabolism EC:2.7.1.40
   DADP + H+ + Phosphoenolpyruvate → DATP + Pyruvate  (cytosol)
   Genes: k141_18_307
   Rhea 30727, 30728; KEGG R01138; MetaNetX MNXR97145

Genes: k141_18_307, k141_11_104, k141_12_99, k141_18_464, k141_11_291, k141_14_18, k141_18_338, k141_18_486, k141_5_1